Path2Models BMID000000140288: Reactions with no subsystem (part 3 of 5)
Organism: Mesorhizobium sp. (strain BNC1)
686 reactions and 558 genes.

276. MNXR64025_i, EC 1.1.1.100
   H(+) + a cis,cis-delta17,35-3-oxo-C54:2-[acp] + NADPH <=> a cis,cis-delta17,35-3-hydroxyC54:2-[acp] + NADP(+)  (intracellular)
   Genes: MetaCyc_GI09_1796_MONOMER or MetaCyc_GI09_3435_MONOMER

277. MNXR64058_i, EC 1.1.1.100
   H(+) + a cis,cis-delta5,17-3-oxo-C36:2-[acp] + NADPH <=> a cis,cis-delta5,17-3-hydroxyC36:2[acp] + NADP(+)  (intracellular)
   Genes: MetaCyc_GI09_1796_MONOMER or MetaCyc_GI09_3435_MONOMER

278. MNXR64075_i, EC 1.1.1.100
   H(+) + a cis,cis-delta11,23-3-oxo-C42:2-[acp] + NADPH <=> a cis,cis-delta11,23-3-hydroxyC42:2-[acp] + NADP(+)  (intracellular)
   Genes: MetaCyc_GI09_1796_MONOMER or MetaCyc_GI09_3435_MONOMER

279. MNXR37828_i, EC 1.14.13.-
   3 H(+) + NADP(+) + divinyl protochlorophyllide a <=> NADPH + 131-oxo-magnesium-protoporphyrin IX 13-monomethyl ester  (intracellular)

280. MNXR37827_i, EC 1.14.13.-
   3 H(+) + NADP(+) + 131-oxo-magnesium-protoporphyrin IX 13-monomethyl ester <=> NADPH + 131-hydroxy-magnesium-protoporphyrin IX 13-monomethyl ester  (intracellular)

281. MNXR52397_i, EC 1.14.13.-
   H2O + NADPH + magnesium-protoporphyrin IX 13-monomethyl ester <=> 3 H(+) + NADP(+) + 131-hydroxy-magnesium-protoporphyrin IX 13-monomethyl ester  (intracellular)

282. RXN-14014
   (4S)-4-hydroxy-2,3,4,5-tetrahydro-(2S)-dipicolinate + NADPH + H(+) <=> (S)-2,3,4,5-tetrahydrodipicolinate(2-) + NADP(+) + H2O  (intracellular)
   Genes: MetaCyc_GI09_3654_MONOMER

283. MNXR61944_i, EC 2.3.1.86
   H(+) + NADH(2-) + acetyl-CoA(4-) + NADPH + malonyl-CoA <=> CoA + CO(2) + acyl-CoA + NADP(+) + NAD(+)  (intracellular)
   Genes: MetaCyc_GI09_2574_MONOMER or MetaCyc_GI09_3605_MONOMER

284. MNXR62231_i
   2-Hydroxymuconate semialdehyde + CO(2) <=> H(+) + H(+) + 2-hydroxy-5-carboxymuconate-6-semialdehyde  (intracellular)

285. MNXR21085_i
   H(+) + 2-hydroxy-5-carboxymuconate-6-semialdehyde <=> 3,4-dihydroxybenzoate + dioxygen  (intracellular)

286. MNXR26459_i, EC 1.17.3.2
   H(+) + urate + hydrogen peroxide <=> 9H-xanthine + H2O + dioxygen  (intracellular)
   Genes: MetaCyc_GI09_2882_MONOMER

287. MNXR22558_i
   H(+) + nitrite + pyruvate <=> pyruvate oxime + dioxygen  (intracellular)

288. MNXR22557_i
   pyruvate + hydroxylamine <=> H2O + pyruvate oxime  (intracellular)

289. superoxide:superoxide oxidoreductase (MNXR4893_i), EC 1.15.1.1
   2 H(+) + 2 superoxide <=> hydrogen peroxide + dioxygen  (intracellular)
   Genes: MetaCyc_GI09_870_MONOMER

290. MNXR22215_i
   2 Fe(2+) + 2 dioxygen <=> 2 Fe(3+) + 2 superoxide  (intracellular)

291. MNXR62621_i
   H(+) + Fe(2+) + hydrogen peroxide <=> Fe(3+) + H2O + hydroxyl  (intracellular)

292. MNXR62372_i
   H(+) + 8-oxo-dGTP <=> dGTP(3-) + hydroxyl  (intracellular)

293. MNXR62371_i
   H(+) + 8-oxo-GTP <=> GTP + hydroxyl  (intracellular)

294. MNXR24366_i
   H2O + dGTP(3-) + an oxidized flavodoxin <=> a reduced flavodoxin + GTP  (intracellular)

295. MNXR24365_i
   H2O + dATP + an oxidized flavodoxin <=> ATP + a reduced flavodoxin  (intracellular)

296. MNXR24363_i
   H2O + dCTP(3-) + an oxidized flavodoxin <=> a reduced flavodoxin + CTP(3-)  (intracellular)

297. MNXR24364_i
   H2O + an oxidized flavodoxin + dUTP(3-) <=> UTP (3-) + a reduced flavodoxin  (intracellular)

298. MNXR24870_i, EC 2.7.7.59
   diphosphate(3-) + a uridylylated PII protein <=> a PII protein + UTP (3-)  (intracellular)
   Genes: MetaCyc_GI09_4100_MONOMER

299. MNXR63932_i, EC 2.7.7.41
   H(+) + a 1,2-diacylglycerol-3-phosphate + CTP(3-) <=> diphosphate(3-) + a CDP-2,3,4-saturated-diacylglycerol  (intracellular)
   Genes: MetaCyc_GI09_1409_MONOMER

300. MNXR22341_i, EC 6.2.1.3
   diphosphate(3-) + AMP + 3-[(3aS,4S,7aS)-7a-methyl-1,5-dioxo-octahydro-1H-inden-4-yl]propanoyl-CoA <=> CoA + ATP + 9,17-dioxo-1,2,3,4,10,19-hexanorandrostan-5-oate  (intracellular)

301. MNXR20176_i, EC 6.3.4.15
   a biotinylated [BCCP monomer] + diphosphate(3-) + AMP <=> a [biotin-carboxyl-carrier protein monomer] + ATP + biotin  (intracellular)
   Genes: MetaCyc_GI09_1049_MONOMER

302. MNXR36946_i, EC 3.6.1.19
   H2O + ribonucleoside triphosphate <=> H(+) + diphosphate(3-) + a nucleoside monophosphate  (intracellular)
   Genes: MetaCyc_GI09_1638_MONOMER

303. MNXR37944_i, EC 3.1.13.1
   a tRNA precursor with a 5' extension and a long 3' trailer <=> a tRNA precursor with a 5' extension + a nucleoside monophosphate  (intracellular)
   Genes: MetaCyc_GI09_1376_MONOMER

304. MNXR37999_i, EC 2.7.7.56
   ribonucleoside diphosphate + a tRNA precursor with a 5' extension <=> a tRNA precursor with a 5' extension and a short 3' extension + phosphate  (intracellular)
   Genes: MetaCyc_GI09_4083_MONOMER

305. MNXR37998_i, EC 3.1.13.1
   a tRNA precursor with a 5' extension and a long 3' trailer <=> a tRNA precursor with a 5' extension and a short 3' extension + a nucleoside monophosphate  (intracellular)
   Genes: MetaCyc_GI09_4000_MONOMER

306. MNXR24313_i, EC 3.1.26.12
   a polycistronic tRNA precursor <=> a tRNA precursor with a 5' extension and a short 3' extension + a polycistronic tRNA precursor  (intracellular)
   Genes: MetaCyc_GI09_1738_MONOMER

307. MNXR38001_i, EC 3.1.13.5
   a tRNA precursor with a 5' extension and a short 3' extension <=> a tRNA precursor with a 5' extension + a nucleoside monophosphate  (intracellular)
   Genes: MetaCyc_GI09_1139_MONOMER

308. MNXR24308_i, EC 3.1.26.5
   a tRNA precursor with a 5' extension <=> a single-stranded RNA + an uncharged tRNA  (intracellular)
   Genes: MetaCyc_GI09_381_MONOMER

309. MNXR19661_i, EC 3.1.26.12
   RNase E degradation substrate mRNA <=> a single-stranded RNA  (intracellular)
   Genes: MetaCyc_GI09_1738_MONOMER

310. MNXR24321_i, EC 3.1.26.12
   RNase E mRNA processing substrate <=> RNase E processing product mRNA + a single-stranded RNA  (intracellular)
   Genes: MetaCyc_GI09_1738_MONOMER

311. MNXR24322_i, EC 3.1.26.12
   5S rRNA + 2 a single-stranded RNA <=> 9S rRNA  (intracellular)
   Genes: MetaCyc_GI09_1738_MONOMER

312. MNXR24323_i, EC 3.1.26.12
   RNase G degradation substrate mRNA <=> 2 a single-stranded RNA  (intracellular)
   Genes: MetaCyc_GI09_1738_MONOMER

313. MNXR19663_i, EC 3.1.26.3
   RNase III mRNA processing substrate <=> RNase III processing product mRNA + 2 a single-stranded RNA  (intracellular)
   Genes: MetaCyc_GI09_961_MONOMER

314. MNXR19665_i, EC 3.1.26.5
   a tRNA precursor with a 5' extension and a short 3' extension <=> a single-stranded RNA + a tRNA precursor with a short 3' extension  (intracellular)
   Genes: MetaCyc_GI09_381_MONOMER

315. MNXR38000_i, EC 2.7.7.56
   ribonucleoside diphosphate + an uncharged tRNA <=> a tRNA precursor with a short 3' extension + phosphate  (intracellular)
   Genes: MetaCyc_GI09_4083_MONOMER

316. MNXR38002_i, EC 3.1.13.5
   a tRNA precursor with a short 3' extension <=> an uncharged tRNA + a nucleoside monophosphate  (intracellular)
   Genes: MetaCyc_GI09_1139_MONOMER

317. MNXR36846_i, EC 3.1.11.2
   DNA <=> DNA + a nucleoside monophosphate  (intracellular)
   Genes: MetaCyc_GI09_1100_MONOMER or MetaCyc_GI09_1713_MONOMER

318. RXN0-7023
   RNase R degradation substrate RNA: + H2O <=> a nucleoside monophosphate + a diribonucleotide:  (intracellular)
   Genes: MetaCyc_GI09_1376_MONOMER

319. MNXR61655_i, EC 3.1.26.4
   H2O + a RNA-DNA hybrid <=> DNA + a nucleoside monophosphate  (intracellular)
   Genes: MetaCyc_GI09_710_MONOMER or MetaCyc_GI09_757_MONOMER

320. MNXR61637_i, EC 3.1.11.6
   H2O + single-stranded DNA <=> a single-stranded oligodeoxyribonucleotide + a nucleoside monophosphate  (intracellular)
   Genes: MetaCyc_GI09_186_MONOMER or MetaCyc_GI09_740_MONOMER

321. 5'-ribonucleotide phosphohydrolase (MNXR36394_i), EC 3.1.3.31, 3.1.3.5
   H2O + a nucleoside monophosphate <=> ribonucleoside + phosphate  (intracellular)
   Genes: MetaCyc_GI09_1832_MONOMER

322. MNXR61640_i, EC 3.1.13.5
   a nucleoside monophosphate + polynucleotide <=> a tRNA precursor  (intracellular)
   Genes: MetaCyc_GI09_1139_MONOMER

323. MNXR61738_i, EC 3.2.2.21
   DNA + an alkylated nucleobase <=> an alkylated DNA + H2O  (intracellular)
   Genes: MetaCyc_GI09_1455_MONOMER

324. MNXR36914_i, EC 3.2.2.23
   DNA + 2,6-diamino-5-formamido-4-hydroxypyrimidine <=> a DNA containing ring-opened 7-methylguanine + H2O  (intracellular)
   Genes: MetaCyc_GI09_4168_MONOMER

325. Deoxynucleoside triphosphate:DNA deoxynucleotidyltransferase (MNXR59141_i), EC 2.7.7.31, 2.7.7.49, 2.7.7.7
   2'-deoxyribonucleoside triphosphate + DNA <=> diphosphate(3-) + DNA  (intracellular)
   Genes: MetaCyc_GI09_2264_MONOMER or MetaCyc_GI09_3321_MONOMER or MetaCyc_GI09_3872_MONOMER or MetaCyc_GI09_2_MONOMER or MetaCyc_GI09_1277_MONOMER or MetaCyc_GI09_1367_MONOMER or MetaCyc_GI09_1609_MONOMER or MetaCyc_GI09_1783_MONOMER or MetaCyc_GI09_3376_MONOMER or MetaCyc_GI09_3543_MONOMER or MetaCyc_GI09_3873_MONOMER or MetaCyc_GI09_4010_MONOMER or MetaCyc_GI09_4124_MONOMER

326. MNXR24017_i, EC 2.7.7.73
   diphosphate(3-) + a carboxy-adenylated-[ThiS sulfur-carrier protein] <=> a ThiS sulfur-carrier protein + ATP  (intracellular)

327. MNXR24802_i, EC 2.8.1.10
   2-iminoacetate + 1-deoxy-D-xylulose 5-phosphate(2-) + a thiocarboxy-adenylated-[ThiS-Protein] <=> a ThiS sulfur-carrier protein + 2 H2O + (R,Z)- 2-(2-carboxy-4-methylthiazol-5(2H)-ylidene)ethyl phosphate  (intracellular)
   Genes: MetaCyc_GI09_2609_MONOMER

328. MNXR62641_i, EC 2.5.1.3
   2 H(+) + 2-Methyl-4-amino-5-hydroxymethylpyrimidine diphosphate + (R,Z)- 2-(2-carboxy-4-methylthiazol-5(2H)-ylidene)ethyl phosphate <=> diphosphate(3-) + CO(2) + thiamine(1+) monophosphate(2-)  (intracellular)
   Genes: MetaCyc_GI09_2610_MONOMER or MetaCyc_GI09_3239_MONOMER

329. MNXR20389_i, EC 1.4.4.2
   glycine + a [glycine-cleavage complex H protein] N6-lipoyl-L-lysine <=> a [glycine-cleavage complex H protein] N6-aminomethyldihydrolipoyl-L-lysine + CO(2)  (intracellular)
   Genes: MetaCyc_GI09_1029_MONOMER or MetaCyc_GI09_1027_MONOMER or MetaCyc_GI09_4338_MONOMER

330. (S)-3-methyl-2-oxopentanoate:NAD+ 2-oxidoreductase (CoA-methylbutanoylating) (MNXR32040_i), EC 1.2.1.-, 1.2.1.25
   CoA + (S)-3-methyl-2-oxovalerate + NAD(+) <=> NADH(2-) + CO(2) + 2-methylbutanoyl-CoA  (intracellular)
   Genes: MetaCyc_GI09_3460_MONOMER

331. MNXR36760_i, EC 1.3.8.5
   an oxidized electron-transfer flavoprotein + 2-methylbutanoyl-CoA <=> a reduced electron-transfer flavoprotein + 2-methylbut-2-enoyl-CoA  (intracellular)

332. MNXR24757_i, EC 1.5.8.3
   H2O + an oxidized electron-transfer flavoprotein + sarcosine <=> a reduced electron-transfer flavoprotein + glycine + formaldehyde  (intracellular)

333. MNXR63112_i, EC 1.3.8.7
   an oxidized electron-transfer flavoprotein + decanoyl-CoA <=> a reduced electron-transfer flavoprotein + trans-dec-2-enoyl-CoA  (intracellular)
   Genes: MetaCyc_GI09_23_MONOMER or MetaCyc_GI09_596_MONOMER or MetaCyc_GI09_730_MONOMER or MetaCyc_GI09_1383_MONOMER or MetaCyc_GI09_2128_MONOMER or MetaCyc_GI09_2519_MONOMER or MetaCyc_GI09_2997_MONOMER or MetaCyc_GI09_3091_MONOMER or MetaCyc_GI09_3337_MONOMER or MetaCyc_GI09_3338_MONOMER or MetaCyc_GI09_3340_MONOMER or MetaCyc_GI09_3350_MONOMER

334. MNXR62459_i, EC 1.3.8.7
   an oxidized electron-transfer flavoprotein + a medium-chain 2,3,4-saturated fatty acyl CoA <=> a reduced electron-transfer flavoprotein + a medium-chain trans-2,3-dehydroacyl-CoA  (intracellular)
   Genes: MetaCyc_GI09_23_MONOMER or MetaCyc_GI09_596_MONOMER or MetaCyc_GI09_730_MONOMER or MetaCyc_GI09_1383_MONOMER or MetaCyc_GI09_2128_MONOMER or MetaCyc_GI09_2519_MONOMER or MetaCyc_GI09_2997_MONOMER or MetaCyc_GI09_3091_MONOMER or MetaCyc_GI09_3337_MONOMER or MetaCyc_GI09_3338_MONOMER or MetaCyc_GI09_3340_MONOMER or MetaCyc_GI09_3350_MONOMER

335. methanol:hydrogen-peroxide oxidoreductase (MNXR4427_i), EC 1.11.1.21, 1.11.1.6, 1.11.1.7
   2 H2O + formaldehyde <=> methanol + hydrogen peroxide  (intracellular)
   Genes: Meso_0626

336. MNXR21002_i, EC 3.1.1.1
   H(+) + methanol + indole-3-acetate <=> methyl indole-3-acetate + H2O  (intracellular)
   Genes: MetaCyc_GI09_1317_MONOMER

337. MNXR62209_i, EC 3.1.1.1
   H2O + methyl (-)-jasmonate <=> H(+) + methanol + jasmonate  (intracellular)
   Genes: MetaCyc_GI09_1317_MONOMER

338. MNXR24752_i, EC 3.1.1.1
   H(+) + methanol + salicylate <=> methyl salicylate + H2O  (intracellular)
   Genes: MetaCyc_GI09_1317_MONOMER

339. R09093 (MNXR18591_i)
   (6R)-5,10-methylenetetrahydrofolate + H2O <=> formaldehyde + (6S)-5,6,7,8-tetrahydrofolate  (intracellular)

340. MNXR20546_i, EC 2.1.1.258
   5-methyltetrahydrofolate(2-) + a [Co(I) corrinoid Fe-S protein] <=> (6S)-5,6,7,8-tetrahydrofolate + a [methyl-Co(III) corrinoid Fe-S protein]  (intracellular)

341. MNXR61853_i, EC 2.3.1.169
   CoA + a [methyl-Co(III) corrinoid Fe-S protein] + carbon monoxide <=> acetyl-CoA(4-) + a [Co(I) corrinoid Fe-S protein]  (intracellular)

342. MNXR22325_i, EC 2.3.1.16
   CoA + 3,22-dioxochol-4-en-24-oyl-CoA <=> acetyl-CoA(4-) + 3-oxo-23,24-bisnorchol-4-en-22-oyl-CoA  (intracellular)
   Genes: MetaCyc_GI09_2873_MONOMER

343. MNXR62627_i, EC 2.3.1.16
   CoA + 3-oxohexanoyl-CoA <=> acetyl-CoA(4-) + butanoyl-CoA  (intracellular)

344. MNXR63213_i, EC 2.3.1.174
   CoA + 3-oxoadipyl-CoA(5-) <=> acetyl-CoA(4-) + succinyl-CoA  (intracellular)
   Genes: MetaCyc_GI09_2873_MONOMER

345. MNXR61879_i, EC 2.3.1.109
   H(+) + CoA + N(2)-(3-carboxylatopropionyl)-L-arginine(1-) <=> L-argininium(1+) + succinyl-CoA  (intracellular)

346. MNXR61625_i
   CoA + 2-oxoglutarate + NAD(+) <=> NADH(2-) + CO(2) + succinyl-CoA  (intracellular)
   Genes: MetaCyc_GI09_3458_MONOMER

347. MNXR62033_i, EC 5.4.99.2
   (R)-methylmalonyl-CoA <=> succinyl-CoA  (intracellular)
   Genes: MetaCyc_GI09_866_MONOMER or MetaCyc_GI09_865_MONOMER

348. MNXR64196_i, EC 2.3.1.117
   H2O + (S)-2,3,4,5-tetrahydrodipicolinate(2-) + succinyl-CoA <=> CoA + L-2-succinylamino-6-oxoheptanedioate(3-)  (intracellular)
   Genes: MetaCyc_GI09_393_MONOMER

349. MNXR61980_i, EC 2.3.1.46
   CoA + O-succinyl-L-homoserinate(1-) <=> L-homoserine zwitterion + succinyl-CoA  (intracellular)
   Genes: MetaCyc_GI09_3139_MONOMER

350. MNXR22552_i, EC 1.1.1.-
   NADH(2-) + CO(2) + D-ribulose 5-phosphate(2-) <=> 6-phosphonatooxy-D-gluconate + NAD(+)  (intracellular)

351. MNXR23949_i, EC 1.3.1.9
   H(+) + NADH(2-) + a trans hex-2-enoyl-[acp] <=> a hexanoyl-[acp] + NAD(+)  (intracellular)

352. MNXR23866_i, EC 1.3.1.39
   H(+) + NADPH + a trans hex-2-enoyl-[acp] <=> NADP(+) + a hexanoyl-[acp]  (intracellular)

353. MNXR63793_i, EC 2.3.1.41
   H(+) + a hexanoyl-[acp] + malonyl-CoA <=> CoA + CO(2) + a 3-oxo-octanoyl-[acp]  (intracellular)
   Genes: MetaCyc_GI09_1164_MONOMER or MetaCyc_GI09_1340_MONOMER or MetaCyc_GI09_1341_MONOMER or MetaCyc_GI09_1794_MONOMER or MetaCyc_GI09_2574_MONOMER or MetaCyc_GI09_3605_MONOMER or MetaCyc_GI09_4003_MONOMER

354. MNXR23868_i, EC 1.1.1.100
   H(+) + NADPH + a 3-oxo-octanoyl-[acp] <=> a (R)-3-hydroxyoctanoyl-[acp] + NADP(+)  (intracellular)

355. MNXR20007_i, EC 4.2.1.59
   H2O + a trans oct-2-enoyl-[acp] <=> a (R)-3-hydroxyoctanoyl-[acp]  (intracellular)

356. MNXR23861_i, EC 1.1.1.100
   H(+) + NADPH + an acetoacetyl-[acp] <=> NADP(+) + a (R)-3-hydroxybutanoyl-[acp]  (intracellular)
   Genes: MetaCyc_GI09_1796_MONOMER or MetaCyc_GI09_2574_MONOMER or MetaCyc_GI09_3435_MONOMER or MetaCyc_GI09_3605_MONOMER

357. MNXR20006_i, EC 4.2.1.59
   H2O + a crotonyl-[acp] <=> a (R)-3-hydroxybutanoyl-[acp]  (intracellular)
   Genes: MetaCyc_GI09_2574_MONOMER or MetaCyc_GI09_3605_MONOMER

358. MNXR23864_i, EC 1.1.1.100
   H(+) + NADPH + a 3-oxo-hexanoyl-[acp] <=> an (R)-3-hydroxyhexanoyl-[acp] + NADP(+)  (intracellular)
   Genes: MetaCyc_GI09_1796_MONOMER or MetaCyc_GI09_2574_MONOMER or MetaCyc_GI09_3435_MONOMER or MetaCyc_GI09_3605_MONOMER

359. MNXR23865_i, EC 4.2.1.59
   H2O + a trans hex-2-enoyl-[acp] <=> an (R)-3-hydroxyhexanoyl-[acp]  (intracellular)

360. MNXR23883_i, EC 1.3.1.39
   H(+) + NADPH + a trans hexadecenoyl-[acp] <=> a palmitoyl-[acp] + NADP(+)  (intracellular)
   Genes: MetaCyc_GI09_2574_MONOMER or MetaCyc_GI09_3605_MONOMER

361. RXN3O-1803
   a palmitoyl-[acp] + a malonyl-[acp] <=> a 3-oxo-stearoyl-[acp] + CO(2) + holo-[acyl-carrier protein]  (intracellular)
   Genes: MetaCyc_GI09_1164_MONOMER or MetaCyc_GI09_1340_MONOMER or MetaCyc_GI09_1341_MONOMER or MetaCyc_GI09_1794_MONOMER or MetaCyc_GI09_2574_MONOMER or MetaCyc_GI09_3605_MONOMER or MetaCyc_GI09_4003_MONOMER

362. MNXR63788_i, EC 2.3.1.41
   H(+) + a palmitoyl-[acp] + malonyl-CoA <=> a 3-oxo-stearoyl-[acp] + CoA + CO(2)  (intracellular)
   Genes: MetaCyc_GI09_1164_MONOMER or MetaCyc_GI09_1340_MONOMER or MetaCyc_GI09_1341_MONOMER or MetaCyc_GI09_1794_MONOMER or MetaCyc_GI09_4003_MONOMER

363. MNXR61463_i, EC 1.2.4.4
   H(+) + 3-methyl-2-oxobutanoate + an [apo BCAA dehydrogenase E2 protein] N6-lipoyl-L-lysine <=> an [apo BCAA dehydrogenase E2 protein] N6-S-[2-methylpropanoyl]dihydrolipoyl-L-lysine + CO(2)  (intracellular)

364. MNXR19382_i, EC 2.3.1.168
   isobutyryl-CoA + an [apo BCAA dehydrogenase E2 protein] N6-dihydrolipoyl-L-lysine <=> an [apo BCAA dehydrogenase E2 protein] N6-S-[2-methylpropanoyl]dihydrolipoyl-L-lysine + CoA  (intracellular)

365. 3-methyl-2-oxobutanoate:NAD+ oxidoreductase (CoA-mehtylpropanoylating) (MNXR3956_i), EC 1.2.1.25
   CoA + 3-methyl-2-oxobutanoate + NAD(+) <=> NADH(2-) + CO(2) + isobutyryl-CoA  (intracellular)
   Genes: MetaCyc_GI09_1656_MONOMER

366. MNXR63219_i
   H(+) + a 2(R)-hydroperoxy fatty acid <=> CO(2) + H2O + fatty aldehyde  (intracellular)

367. MNXR64148_i, EC 1.2.1.-
   H2O + fatty aldehyde + NAD(+) <=> 2 H(+) + NADH(2-) + a straight chain 2,3,4-saturated fatty acid  (intracellular)

368. MNXR64145_i, EC 1.-.-.-
   H2O + NADP(+) + a (R)-2-hydroxy straight chain 2,3,4-saturated fatty acid <=> H(+) + dioxygen + NADPH + a straight chain 2,3,4-saturated fatty acid  (intracellular)
   Genes: MetaCyc_GI09_3575_MONOMER

369. MNXR63548_i, EC 1.14.14.9
   H(+) + H2O + (3,4-dihydroxyphenyl)acetate + FAD <=> H(+) + FADH2 + dioxygen + 4-hydroxyphenylacetate  (intracellular)
   Genes: MetaCyc_GI09_2503_MONOMER

370. MNXR63907_i, EC 1.10.3.10
   8 H(+) + 2 H2O + 2 L-glutamine residue <=> 8 H(+) + 2 an ubiquinol + dioxygen  (intracellular)
   Genes: MetaCyc_GI09_3598_MONOMER

371. MNXR63900_i, EC 1.1.5.3
   L-glutamine residue + sn-glycerol 3-phosphate(2-) <=> an ubiquinol + glycerone phosphate  (intracellular)

372. MNXR62045_i, EC 1.6.5.3
   5 H(+) + NADH(2-) + L-glutamine residue <=> 4 H(+) + an ubiquinol + NAD(+)  (intracellular)
   Genes: MetaCyc_GI09_1040_MONOMER or MetaCyc_GI09_1046_MONOMER or MetaCyc_GI09_1035_MONOMER or MetaCyc_GI09_1036_MONOMER or MetaCyc_GI09_1037_MONOMER or MetaCyc_GI09_1038_MONOMER or MetaCyc_GI09_1041_MONOMER or MetaCyc_GI09_1042_MONOMER or MetaCyc_GI09_1043_MONOMER or MetaCyc_GI09_1044_MONOMER or MetaCyc_GI09_1045_MONOMER or MetaCyc_GI09_1047_MONOMER or MetaCyc_GI09_1048_MONOMER

373. MNXR64189_i, EC 1.3.5.1
   succinate(2-) + L-glutamine residue <=> an ubiquinol + fumarate(2-)  (intracellular)
   Genes: MetaCyc_GI09_2330_MONOMER or MetaCyc_GI09_3300_MONOMER or MetaCyc_GI09_3301_MONOMER or MetaCyc_GI09_3302_MONOMER or MetaCyc_GI09_3303_MONOMER

374. MNXR61961_i, EC 1.1.5.2
   beta-D-glucose + L-glutamine residue <=> an ubiquinol + D-glucono-1,5-lactone  (intracellular)
   Genes: MetaCyc_GI09_3586_MONOMER

375. MNXR61449_i, EC 1.10.2.2
   2 a reduced c-type cytochrome + L-glutamine residue <=> an ubiquinol + 2 ferricytochrome c  (intracellular)
   Genes: MetaCyc_GI09_2203_MONOMER

376. MNXR63948_i, EC 1.3.5.2, 1.3.99.11
   (S)-dihydroorotate + L-glutamine residue <=> an ubiquinol + orotate  (intracellular)
   Genes: MetaCyc_GI09_96_MONOMER

377. MNXR61999_i, EC 1.1.2.3
   (S)-lactate + 2 ferricytochrome c <=> 2 a reduced c-type cytochrome + pyruvate  (intracellular)
   Genes: MetaCyc_GI09_4525_MONOMER or MetaCyc_GI09_1079_MONOMER or MetaCyc_GI09_3352_MONOMER or MetaCyc_GI09_3610_MONOMER or MetaCyc_GI09_4031_MONOMER

378. MNXR61976_i, EC 1.7.2.-
   H2O + 2 ferricytochrome c + hydroxylamine <=> 5 H(+) + nitrite + 2 a reduced c-type cytochrome  (intracellular)

379. MNXR63084_i
   a reduced c-type cytochrome + an oxidized cytochrome c554 <=> a reduced cytochrome c554 + ferricytochrome c  (intracellular)

380. MNXR61914_i, EC 1.9.3.1
   2 H2O + 4 ferricytochrome c <=> 4 a reduced c-type cytochrome + dioxygen  (intracellular)
   Genes: MetaCyc_GI09_749_MONOMER or MetaCyc_GI09_753_MONOMER or MetaCyc_GI09_2288_MONOMER or MetaCyc_GI09_2289_MONOMER or MetaCyc_GI09_2291_MONOMER or MetaCyc_GI09_2512_MONOMER or MetaCyc_GI09_2513_MONOMER or MetaCyc_GI09_2514_MONOMER or MetaCyc_GI09_2515_MONOMER or MetaCyc_GI09_2517_MONOMER or MetaCyc_GI09_2839_MONOMER or MetaCyc_GI09_3596_MONOMER or MetaCyc_GI09_3597_MONOMER

381. L-phenylalanine,tetrahydrobiopterin:oxygen oxidoreductase(4-hydroxylating) (MNXR4244_i), EC 1.14.16.1
   5,6,7,8-tetrahydrobiopterin + dioxygen + L-phenylalanine <=> 4a-hydroxytetrahydrobiopterin + L-tyrosine zwitterion  (intracellular)

382. MNXR37718_i, EC 4.2.1.96
   4a-hydroxytetrahydrobiopterin <=> H2O + 7,8-dihydrobiopterin  (intracellular)
   Genes: MetaCyc_GI09_3406_MONOMER

383. MNXR37719_i, EC 1.5.1.-
   5,6,7,8-tetrahydrobiopterin + NAD(+) <=> H(+) + NADH(2-) + 7,8-dihydrobiopterin  (intracellular)

384. MNXR23952_i, EC 1.3.1.9
   H(+) + NADH(2-) + a trans dodec-2-enoyl-[acp] <=> a dodecanoyl-[acp] + NAD(+)  (intracellular)

385. MNXR23876_i, EC 1.3.1.39
   H(+) + NADPH + a trans dodec-2-enoyl-[acp] <=> NADP(+) + a dodecanoyl-[acp]  (intracellular)

386. MNXR63796_i, EC 2.3.1.41
   H(+) + a dodecanoyl-[acp] + malonyl-CoA <=> CoA + CO(2) + a 3-oxo-myristoyl-[acp]  (intracellular)
   Genes: MetaCyc_GI09_1164_MONOMER or MetaCyc_GI09_1340_MONOMER or MetaCyc_GI09_1341_MONOMER or MetaCyc_GI09_1794_MONOMER or MetaCyc_GI09_2574_MONOMER or MetaCyc_GI09_3605_MONOMER or MetaCyc_GI09_4003_MONOMER

387. MNXR55114_i, EC 2.4.2.-
   H(+) + 5-phosphoribosyl diphosphate + 4-aminobenzoate <=> diphosphate(3-) + CO(2) + 4-(β-D-ribofuranosyl)aminobenzene-5'-phosphate  (intracellular)
   Genes: MetaCyc_GI09_2388_MONOMER

388. MNXR7076_i, EC 4.1.1.68
   H(+) + (3E)-5-oxopent-3-ene-1,2,5-tricarboxylate <=> CO(2) + 2-oxohept-3-enedioate  (intracellular)

389. MNXR37883_i, EC 2.3.1.41
   CO(2) + a 3-oxo-dodecanoyl-[acp] + holo-[acyl-carrier protein] <=> a decanoyl-[acp] + a malonyl-[acp]  (intracellular)
   Genes: MetaCyc_GI09_1164_MONOMER or MetaCyc_GI09_1340_MONOMER or MetaCyc_GI09_1341_MONOMER or MetaCyc_GI09_1794_MONOMER or MetaCyc_GI09_4003_MONOMER

390. MNXR23872_i, EC 1.3.1.39
   H(+) + NADPH + a trans-Δ2-decenoyl-[acp] <=> NADP(+) + a decanoyl-[acp]  (intracellular)

391. MNXR63795_i, EC 2.3.1.41
   H(+) + a decanoyl-[acp] + malonyl-CoA <=> CoA + CO(2) + a 3-oxo-dodecanoyl-[acp]  (intracellular)
   Genes: MetaCyc_GI09_1164_MONOMER or MetaCyc_GI09_1340_MONOMER or MetaCyc_GI09_1341_MONOMER or MetaCyc_GI09_1794_MONOMER or MetaCyc_GI09_2574_MONOMER or MetaCyc_GI09_3605_MONOMER or MetaCyc_GI09_4003_MONOMER

392. MNXR23874_i, EC 1.1.1.100
   H(+) + NADPH + a 3-oxo-dodecanoyl-[acp] <=> a (R)-3-hydroxydodecanoyl-[acp] + NADP(+)  (intracellular)

393. MNXR23875_i, EC 4.2.1.59
   H2O + a trans dodec-2-enoyl-[acp] <=> a (R)-3-hydroxydodecanoyl-[acp]  (intracellular)

394. MNXR62742_i, EC 1.1.1.100
   H(+) + NADPH + a 3-oxo-docosapentaenoyl [acp] <=> NADP(+) + 3R-hydroxy-docosapentaenoyl [acp]  (intracellular)
   Genes: MetaCyc_GI09_1796_MONOMER or MetaCyc_GI09_2574_MONOMER or MetaCyc_GI09_3435_MONOMER or MetaCyc_GI09_3605_MONOMER

395. MNXR19616_i, EC 1.1.1.100
   H(+) + NADPH + a 3-oxoacyl-[acp] <=> NADP(+) + a (3R)-3-hydroxyacyl-[acyl-carrier protein]  (intracellular)
   Genes: MetaCyc_GI09_1796_MONOMER or MetaCyc_GI09_2574_MONOMER or MetaCyc_GI09_3435_MONOMER or MetaCyc_GI09_3605_MONOMER

396. MNXR19611_i, EC 4.2.1.59
   H2O + a trans-2-enoyl-[acyl-carrier protein] <=> a (3R)-3-hydroxyacyl-[acyl-carrier protein]  (intracellular)
   Genes: MetaCyc_GI09_2574_MONOMER or MetaCyc_GI09_3605_MONOMER

397. MNXR23862_i, EC 1.3.1.39
   H(+) + NADPH + a crotonyl-[acp] <=> NADP(+) + a butyryl-[acp]  (intracellular)
   Genes: MetaCyc_GI09_2574_MONOMER or MetaCyc_GI09_3605_MONOMER

398. MNXR63792_i, EC 2.3.1.41
   H(+) + a butyryl-[acp] + malonyl-CoA <=> CoA + CO(2) + a 3-oxo-hexanoyl-[acp]  (intracellular)
   Genes: MetaCyc_GI09_1164_MONOMER or MetaCyc_GI09_1340_MONOMER or MetaCyc_GI09_1341_MONOMER or MetaCyc_GI09_1794_MONOMER or MetaCyc_GI09_2574_MONOMER or MetaCyc_GI09_3605_MONOMER or MetaCyc_GI09_4003_MONOMER

399. MNXR37880_i, EC 2.3.1.41
   CO(2) + a 3-oxo-hexanoyl-[acp] + holo-[acyl-carrier protein] <=> a butyryl-[acp] + a malonyl-[acp]  (intracellular)
   Genes: MetaCyc_GI09_1164_MONOMER or MetaCyc_GI09_1340_MONOMER or MetaCyc_GI09_1341_MONOMER or MetaCyc_GI09_1794_MONOMER or MetaCyc_GI09_4003_MONOMER

400. MNXR23948_i, EC 1.3.1.9
   H(+) + NADH(2-) + a crotonyl-[acp] <=> a butyryl-[acp] + NAD(+)  (intracellular)
   Genes: MetaCyc_GI09_734_MONOMER or MetaCyc_GI09_4002_MONOMER

401. MNXR62675_i, EC 1.2.1.-
   H(+) + NADH(2-) + propanoyl-CoA <=> CoA + NAD(+) + propanal  (intracellular)

402. acyl-[acyl-carrier-protein]:NAD+ oxidoreductase (MNXR56671_i), EC 1.3.1.9
   H(+) + NADH(2-) + a trans-2-enoyl-[acyl-carrier protein] <=> NAD(+) + acyl-[acyl-carrier protein]  (intracellular)
   Genes: MetaCyc_GI09_734_MONOMER or MetaCyc_GI09_4002_MONOMER

403. acyl-ACP:sn-glycerol-3-phosphate 1-O-acyltransferase (MNXR61130_i), EC 2.3.1.15
   sn-glycerol 3-phosphate(2-) + acyl-[acyl-carrier protein] <=> 1-acyl-sn-glycerol 3-phosphate + holo-[acyl-carrier protein]  (intracellular)
   Genes: MetaCyc_GI09_1163_MONOMER or MetaCyc_GI09_1380_MONOMER

404. acyl-ACP:1-acyl-sn-glycerol-3-phosphate 2-O-acyltransferase (MNXR61131_i), EC 2.3.1.51
   a 1,2-diacylglycerol-3-phosphate + holo-[acyl-carrier protein] <=> 1-acyl-sn-glycerol 3-phosphate + acyl-[acyl-carrier protein]  (intracellular)

405. MNXR61508_i, EC 2.3.1.41
   CO(2) + a 3-oxoacyl-[acp] + holo-[acyl-carrier protein] <=> a malonyl-[acp] + acyl-[acyl-carrier protein]  (intracellular)
   Genes: MetaCyc_GI09_1164_MONOMER or MetaCyc_GI09_1340_MONOMER or MetaCyc_GI09_1341_MONOMER or MetaCyc_GI09_1794_MONOMER or MetaCyc_GI09_4003_MONOMER

406. MNXR64018_i, EC 2.3.1.41
   a cis-delta19-C38:1-[acp] + a malonyl-[acp] <=> a cis-delta21-3-oxo-C40:1-[acp] + CO(2) + holo-[acyl-carrier protein]  (intracellular)
   Genes: MetaCyc_GI09_1164_MONOMER or MetaCyc_GI09_1340_MONOMER or MetaCyc_GI09_1341_MONOMER or MetaCyc_GI09_1794_MONOMER or MetaCyc_GI09_4003_MONOMER

407. RXN3O-5304
   a stearoyl-[acp] + CoA <=> stearoyl-CoA(4-) + holo-[acyl-carrier protein]  (intracellular)
   Genes: MetaCyc_GI09_2574_MONOMER or MetaCyc_GI09_3605_MONOMER

408. MNXR64033_i, EC 2.3.1.41
   a cis-delta7-C26:1-[acp] + a malonyl-[acp] <=> a cis-delta9-3-oxo-C28:1-[acp] + CO(2) + holo-[acyl-carrier protein]  (intracellular)
   Genes: MetaCyc_GI09_1164_MONOMER or MetaCyc_GI09_1340_MONOMER or MetaCyc_GI09_1341_MONOMER or MetaCyc_GI09_1794_MONOMER or MetaCyc_GI09_4003_MONOMER

409. MNXR37413_i, EC 2.3.1.41
   a 3-oxo-pimelyl-[acp] methyl ester + CO(2) + holo-[acyl-carrier protein] <=> a glutaryl-[acp] methyl ester + a malonyl-[acp]  (intracellular)
   Genes: MetaCyc_GI09_1164_MONOMER or MetaCyc_GI09_1340_MONOMER or MetaCyc_GI09_1341_MONOMER or MetaCyc_GI09_1794_MONOMER or MetaCyc_GI09_4003_MONOMER

410. MNXR64084_i, EC 2.3.1.41
   a cis-delta15-C34:1-[acp] + a malonyl-[acp] <=> a cis-delta17-3-oxo-C36:1-[acp] + CO(2) + holo-[acyl-carrier protein]  (intracellular)
   Genes: MetaCyc_GI09_1164_MONOMER or MetaCyc_GI09_1340_MONOMER or MetaCyc_GI09_1341_MONOMER or MetaCyc_GI09_1794_MONOMER or MetaCyc_GI09_4003_MONOMER

411. MNXR64009_i, EC 2.3.1.41
   a cis-delta17-C36:1-[acp] + a malonyl-[acp] <=> a cis-delta19-3-oxo-C38:1-[acp] + CO(2) + holo-[acyl-carrier protein]  (intracellular)
   Genes: MetaCyc_GI09_1164_MONOMER or MetaCyc_GI09_1340_MONOMER or MetaCyc_GI09_1341_MONOMER or MetaCyc_GI09_1794_MONOMER or MetaCyc_GI09_4003_MONOMER

412. MNXR64020_i, EC 2.3.1.41
   a cis-delta11-3-oxo-C30:1-[acp] + CO(2) + holo-[acyl-carrier protein] <=> a cis-delta9-C28:1-[acp] + a malonyl-[acp]  (intracellular)
   Genes: MetaCyc_GI09_1164_MONOMER or MetaCyc_GI09_1340_MONOMER or MetaCyc_GI09_1341_MONOMER or MetaCyc_GI09_1794_MONOMER or MetaCyc_GI09_4003_MONOMER

413. MNXR64045_i, EC 2.3.1.41
   a cis-delta5-C24:1-[acp] + a malonyl-[acp] <=> a cis-delta7-3-oxo-C26:1-[acp] + CO(2) + holo-[acyl-carrier protein]  (intracellular)
   Genes: MetaCyc_GI09_1164_MONOMER or MetaCyc_GI09_1340_MONOMER or MetaCyc_GI09_1341_MONOMER or MetaCyc_GI09_1794_MONOMER or MetaCyc_GI09_4003_MONOMER